Reactions with no subsystem in an organism or community that the file does not name (part 1 of 2)
Subsystem of Metabolism of lipids (systemsomicslab/MSLipidMapper), a genome-scale metabolic model of an organism or community that the file does not name. It holds 434 reactions.

reaction | equation | compartment | EC | gene rule | PMID
reaction_10386562: SUMF1 mediates the oxidation of cysteine to formylglycine, producing active arylsulfatases | NAD+ + ARS → NADH + active ARS + H2S + H+ | endoplasmic reticulum lumen | - | - | -
reaction_10346095: dehydrogenation of 4-cis-decenoyl-CoA to form 2-trans-4-cis-decadienoyl-CoA | 4-cis-decenoyl-CoA + FAD → FADH2 + 2-trans-4-cis-decadienoyl-CoA | mitochondrial matrix | 1.3.99.3 | - | -
reaction_10346104: Reduction of 2-trans-4-cis-decadienoyl-CoA to form 3-trans-decenoyl-CoA | NADH + 2-trans-4-cis-decadienoyl-CoA + H+ → NAD+ + 3-trans-decenoyl-CoA | mitochondrial matrix | - | - | -
reaction_10346681: Isomerization of 3-trans-decenoyl-CoA to form trans-dec-2-enoyl-CoA | 3-trans-decenoyl-CoA → tdec2-CoA | mitochondrial matrix | - | - | -
reaction_10434621: MECR dimer reduces tdec2-CoA to DEC-CoA | NADPH + tdec2-CoA + H+ → NADP+ + DEC-CoA | mitochondrial matrix | 1.3.1.38 | - | -
reaction_10345672: Decanoyl-CoA+FAD => trans-Dec-2-enoyl-CoA+FADH2 | FAD + H+ + DEC-CoA → FADH2 + tdec2-CoA | mitochondrial matrix | 1.3.99.3 | - | -
reaction_10345670: trans-Dec-2-enoyl-CoA+H2O => (S)-Hydroxydecanoyl-CoA | H2O + tdec2-CoA → (S)-Hydroxydecanoyl-CoA | mitochondrial matrix | 4.2.1.17 | - | -
reaction_10345668: (S)-Hydroxydecanoyl-CoA+NAD => 3-Oxodecanoyl-CoA+NADH+H | NAD+ + (S)-Hydroxydecanoyl-CoA → NADH + 3-Oxodecanoyl-CoA + H+ | mitochondrial matrix | 1.1.1.35 | - | -
reaction_10345666: 3-Oxodecanoyl-CoA+CoA-SH => Octanoyl-CoA + acetyl-CoA | CoA-SH + 3-Oxodecanoyl-CoA → Ac-CoA + Octanoyl-CoA | mitochondrial matrix | 2.3.1.16 | - | -
reaction_10343486: acetoacetyl-CoA+acetyl-CoA => HMG-CoA + CoASH | ACA-CoA + Ac-CoA → CoA-SH + HMG CoA | mitochondrial matrix | 2.3.3.10 | - | -
reaction_10345643: 3-Oxohexanoyl-CoA+CoA-SH => Butanoyl-CoA + acetyl-CoA | CoA-SH + 3-Oxohexanoyl-CoA → BT-CoA + Ac-CoA | mitochondrial matrix | 2.3.1.16 | - | -
reaction_10343479: 2 acetyl-CoA <=> acetoacetyl-CoA + CoA | 2 Ac-CoA → CoA-SH + ACA-CoA | mitochondrial matrix | 2.3.1.9 | - | -
reaction_10415607: ACSF3 ligates CoA-SH to VLCFA | CoA-SH + ATP + VLCFA → PPi + AMP + VLCFA-CoA | mitochondrial matrix | - | - | -
reaction_10345626: 3-Oxopalmitoyl-CoA+CoA-SH => myristoyl-CoA+acetyl-CoA | CoA-SH + 3-Oxopalmitoyl-CoA → MYS-CoA + Ac-CoA | mitochondrial matrix | 2.3.1.16 | - | -
reaction_10430231: ACAA2 tetramer transfers acyl group from Ac-CoA to acyl-CoA forming 3OA-CoA and CoA-SH | acyl-CoA + Ac-CoA → CoA-SH + 3OA-CoA | mitochondrial matrix | 2.3.1.16 | - | -
reaction_10430256: ACSS3 ligates CoA to CH3COO- | CoA-SH + ATP + CH3COO- → PPi + AMP + Ac-CoA | mitochondrial matrix | 6.2.1.1 | - | -
reaction_10415600: ACSF2 ligates CoA-SH to MCFA | CoA-SH + ATP + MCFA → PPi + MCFA-CoA + AMP | mitochondrial matrix | 6.2.1.3 | - | -
reaction_10345651: 3-Oxooctanoyl-CoA+CoA-SH => Hexanoyl-CoA + acetyl-CoA | CoA-SH + 3-Oxooctanoyl-CoA → HX-CoA + Ac-CoA | mitochondrial matrix | 2.3.1.16 | - | -
reaction_10345649: Hexanoyl-CoA+FAD => trans-Hex-2-enoyl-CoA+FADH2 | HX-CoA + FAD + H+ → FADH2 + trans-Hex-2-enoyl-CoA | mitochondrial matrix | 1.3.99.3 | - | -
reaction_10345647: trans-Hex-2-enoyl-CoA+H2O<=>(S)-Hydroxyhexanoyl-CoA | H2O + trans-Hex-2-enoyl-CoA → (S)-Hydroxyhexanoyl-CoA | mitochondrial matrix | 4.2.1.17 | - | -
reaction_10345645: (S)-Hydroxyhexanoyl-CoA+NAD => 3-Oxohexanoyl-CoA+NADH+H | (S)-Hydroxyhexanoyl-CoA + NAD+ → NADH + 3-Oxohexanoyl-CoA + H+ | mitochondrial matrix | 1.1.1.35 | - | -
reaction_10343720: acetoacetyl-CoA + CoA <=> 2 acetyl-CoA | CoA-SH + ACA-CoA → 2 Ac-CoA | mitochondrial matrix | 2.3.1.9 | - | -
reaction_10345603: 3-Oxotetradecanoyl-CoA+CoA-SH => Lauroyl-CoA + acetyl-CoA | CoA-SH + 3-Oxotetradecanoyl-CoA → LAU-CoA + Ac-CoA | mitochondrial matrix | 2.3.1.16 | - | -
reaction_10345590: lauroyl-CoA+FAD => 2-trans-Dodecenoyl-CoA+FADH2 | LAU-CoA + FAD + H+ → FADH2 + 2-trans-Dodecenoyl-CoA | mitochondrial matrix | 1.3.99.3 | - | -
reaction_10345581: 2-trans-Dodecenoyl-CoA+H2O =>( S)-3-Hydroxydodecanoyl-CoA | H2O + 2-trans-Dodecenoyl-CoA → (S)-3-Hydroxydodecanoyl-CoA | mitochondrial matrix | 4.2.1.17 | - | -
reaction_10345579: (S)-3-Hydroxydodecanoyl-CoA+NAD => 3-Oxododecanoyl-CoA+NADH+H | NAD+ + (S)-3-Hydroxydodecanoyl-CoA → NADH + 3-Oxododecanoyl-CoA + H+ | mitochondrial matrix | 1.1.1.35 | - | -
reaction_10345628: 3-Oxododecanoyl-CoA+CoA-SH => Decanoyl-CoA + acetyl-CoA | CoA-SH + 3-Oxododecanoyl-CoA → Ac-CoA + DEC-CoA | mitochondrial matrix | 2.3.1.16 | - | -
reaction_10357881: CPT2 converts acylcarnitine to acyl-CoA | CoA-SH + C8-C18 Acyl-CAR → CAR + C8-C18 Acyl-CoA | mitochondrial matrix | - | - | -
reaction_10345605: myristoyl-CoA+FAD => trans-tetradec-2-enoyl-CoA+FADH2 | MYS-CoA + FAD + H+ → FADH2 + trans-Tetradec-2-enoyl-CoA | mitochondrial matrix | 1.3.99.3 | - | -
reaction_10345608: trans-Tetradec-2-enoyl-CoA+H2O => (S)-3-Hydroxytetradecanoyl-CoA | H2O + trans-Tetradec-2-enoyl-CoA → (S)-3-Hydroxytetradecanoyl-CoA | mitochondrial matrix | 4.2.1.17 | - | -
reaction_10345611: (S)-3-Hydroxytetradecanoyl-CoA+NAD => 3-Oxotetradecanoyl-CoA+NADH+H | (S)-3-Hydroxytetradecanoyl-CoA + NAD+ → NADH + 3-Oxotetradecanoyl-CoA + H+ | mitochondrial matrix | 1.1.1.35 | - | -
reaction_10345641: Butanoyl-CoA+FAD => Crotonoyl-CoA+FADH2 | BT-CoA + FAD + H+ → FADH2 + Crotonoyl-CoA | mitochondrial matrix | 1.3.99.3 | - | -
reaction_10345632: Crotonoyl-CoA+H2O => (S)-3-Hydroxybutanoyl-CoA | H2O + Crotonoyl-CoA → 3HB-CoA | mitochondrial matrix | 4.2.1.17 | - | -
reaction_10345630: (S)-Hydroxybutanoyl-CoA+NAD => Acetoacetyl-CoA+NADH+H | 3HB-CoA + NAD+ → ACA-CoA + NADH + H+ | mitochondrial matrix | 1.1.1.35 | - | -
reaction_10343718: HMG CoA => acetoacetic acid + acetyl CoA | HMG CoA → Ac-CoA + ACA | mitochondrial matrix | 4.1.3.4 | - | -
reaction_10343477: acetoacetic acid + NADH + H+ <=> beta-hydroxybutyrate + NAD+ | NADH + H+ + ACA → bHBA + NAD+ | mitochondrial matrix | 1.1.1.30 | - | -
reaction_10343488: D-beta hydroxybutyrate+NAD+ <=> acetoacetate+NADH+H+ | bHBA + NAD+ → NADH + H+ + ACA | mitochondrial matrix | 1.1.1.30 | - | -
reaction_10343709: OXCT dimers transfer CoA from SUCC-CoA to ACA, forming ACA-CoA | SUCC-CoA + ACA → ACA-CoA + SUCCA | mitochondrial matrix | 2.8.3.5 | - | -
reaction_10345664: Octanoyl-CoA+FAD => trans-Oct-2-enoyl-CoA+FADH2 | FAD + H+ + Octanoyl-CoA → FADH2 + trans-Oct-2-enoyl-CoA | mitochondrial matrix | 1.3.99.3 | - | -
reaction_10345655: trans-Oct-2-enoyl-CoA+H2O => (S)-Hydroxyoctanoyl-CoA | H2O + trans-Oct-2-enoyl-CoA → (S)-Hydroxyoctanoyl-CoA | mitochondrial matrix | 4.2.1.17 | - | -
reaction_10345653: (S)-Hydroxyoctanoyl-CoA+NAD => 3-Oxooctanoyl-CoA+NADH+H | (S)-Hydroxyoctanoyl-CoA + NAD+ → 3-Oxooctanoyl-CoA + NADH + H+ | mitochondrial matrix | 1.1.1.35 | - | -
reaction_10356470: Pregnenolone is dehydrogenated to form pregn-5-ene-3,20-dione | PREG + NAD+ → pregn-5-ene-3,20-dione + NADH + H+ | cytosol | 1.1.1.145 | - | -
reaction_10355701: Pregn-5-ene-3,20-dione isomerizes to progesterone | pregn-5-ene-3,20-dione → P4 | cytosol | 5.3.3.1 | - | -
reaction_10355771: CYP17A1 17-hydroxylates P4 to 17aHPROG | P4 + H+ + O2 + NADPH → NADP+ + H2O + 17aHPROG | cytosol | 1.14.14.19, 1.14.14.32 | - | -
reaction_10356091: CYP21A2 oxidises 17HPROG | H+ + O2 + NADPH + 17aHPROG → NADP+ + 11-deoxycortisol + H2O | cytosol | - | - | -
reaction_10355775: CYP17A1 cleaves 17aHPROG to ANDST | H+ + O2 + NADPH + 17aHPROG → CH3CHO + NADP+ + H2O + ANDST | cytosol | 1.14.14.19, 1.14.14.32 | - | -
reaction_10355736: CYP19A1 hydroxylates ANDST to E1 | 3 H+ + 3 O2 + 3 NADPH + ANDST → 4 H+ + 3 NADP+ + HCOOH + 4 H2O + E1 | cytosol | - | - | -
reaction_10375107: HSD17B1 hydrogenates E1 to EST17b | H+ + NADPH + E1 → NADP+ + EST17b | cytosol | 1.1.1.62 | - | -
reaction_10428247: HSD17B2 oxidises estradiol (EST17b) to estrone (E1) | NADP+ + EST17b → H+ + NADPH + E1 | cytosol | 1.1.1.62 | - | -
reaction_10414960: HSD17B11 dehydrogenates EST17b to E1 | NADP+ + EST17b → H+ + NADPH + E1 | cytosol | 1.1.1.62 | - | -
reaction_10424777: HSD17B14 tetramer oxidises estradiol (EST17b) to estrone (E1) | NADP+ + EST17b → H+ + NADPH + E1 | cytosol | 1.1.1.62 | - | -
reaction_10355751: HSD17B3-like proteins reducde ANDST to TEST | H+ + NADPH + ANDST → TEST + NADP+ | cytosol | 1.1.1.64 | - | -
reaction_10441067: SRD5A2 dehydrogenates TEST to DHTEST | H+ + TEST + NADPH → NADP+ + DHTEST | cytosol | 1.3.99.5 | - | -
reaction_10441074: SRD5A3 dehydrogenates TEST to DHTEST | H+ + TEST + NADPH → NADP+ + DHTEST | cytosol | 1.3.99.5 | - | -
reaction_10355787: CYP19A1 hydroxylates TEST to EST17b | H+ + TEST + O2 + NADPH → NADP+ + HCOOH + H2O + EST17b | cytosol | - | - | -
reaction_10373576: SRD5A1 dehydrogenates TEST to DHTEST | H+ + TEST + NADPH → NADP+ + DHTEST | cytosol | 1.3.99.5 | - | -
reaction_10356082: CYP21A2 21-hydroxylates PROG | P4 + H+ + O2 + NADPH → 11DCORST + NADP+ + H2O | cytosol | - | - | -
reaction_10447160: Arachidonate is hydroxylated to 17-HETE by CYP(1) | O2 + NADPH + AA + H+ → NADP+ + H2O + 17-HETE | endoplasmic reticulum lumen | - | - | -
reaction_10423211: EBP isomerizes ZYMSTNL to LTHSOL | ZYMSTNL → LTHSOL | endoplasmic reticulum membrane | 5.3.3.1 | - | -
reaction_10416008: AKR1B15 reduces EST17b to E1 | NADP+ + EST17b → NADPH + H+ + E1 | mitochondrial matrix | 1.1.1.62 | - | -
reaction_10386343: NEU1,4 hydrolyze PSAP(195-273):GM3:PE | H2O + PSAP(195-273):GM3:PE → Neu5Ac + PSAP(195-273):LacCer:PE | lysosomal lumen | 3.2.1.18 | - | -
reaction_10437774: ALOX15 oxidises DPAn-6 to 17(S)-HDPAn-6 and 10(S),17(S)-diHDPAn-6 | DPAn-6 + O2 → 17(S)-HDPAn-6, 10(S),17(S)-diHDPAn-6 | cytosol | 1.13.11.33 | - | -
reaction_10362207: LGMN hydrolyzes GC, releasing CUBN and 25(OH)D | CUBN:GC:25(OH)D → CUBN + 25(OH)D | lysosomal lumen | 3.4.22.1, 3.4.22.14, 3.4.22.15, 3.4.22.16, 3.4.22.27, 3.4.22.28, 3.4.22.34, 3.4.22.38, 3.4.22.40, 3.4.22.41, 3.4.22.8 | - | -
reaction_10430018: p-Y389,400-RUFY1 binds RAB4A:GTP, RAB5:GTP, RAB14:GTP | RAB4A:GTP + RAB14:GTP + RAB5A:GTP + phospho-p-Y389,400-RUFY1 → p-Y389,400-RUFY1:p-Y389,400-RUFY1:RAB4A:GTP:RAB5:GTP:RAB14:GTP | early endosome membrane | - | - | -
reaction_10437820: CYPs hydroxylate DHA to 14(R)-HDHA | H+ + O2 + NADPH + DHA → NADP+ + H2O + 14(R)-HDHA | cytosol | - | - | -
reaction_10437837: CYP2E1 oxidises 14(R)-HDHA to 14(R),21(R)-diHDHA and 14(R),21(S)-diHDHA | H+ + O2 + NADPH + 14(R)-HDHA → 14(R),21(S/R)-diHDHA + NADP+ + H2O | cytosol | - | - | -
reaction_10355818: Isomerization of 25(R) DHCA-CoA to 25(S) DHCA-CoA | 25(R) DHCA-CoA → 25(S) DHCA-CoA | peroxisomal matrix | - | - | -
reaction_10355796: 25(S) DHCA-CoA is dehydrogenated to 25(S) 3alpha,7alpha-dihydroxy-5beta-cholest-24-enoyl-CoA | O2 + 25(S) DHCA-CoA → 25(S) 3alpha,7alpha-dihydroxy-5beta-cholest-24-enoyl-CoA + H2O2 | peroxisomal matrix | 1.3.3.6 | - | -
reaction_10355833: 25(S) 3alpha,7alpha-dihydroxy-5beta-cholest-24-enoyl-CoA is hydrated to (24R, 25R) 3alpha,7alpha,24-trihydroxy-5beta-cholestanoyl-CoA | 25(S) 3alpha,7alpha-dihydroxy-5beta-cholest-24-enoyl-CoA + H2O → 3,7,24THCA-CoA | peroxisomal matrix | 4.2.1.107 | - | -
reaction_10355829: (24R, 25R) 3alpha,7alpha,24-trihydroxy-5beta-cholestanoyl-CoA is oxidized to 3alpha,7alpha-dihydroxy-5beta-cholest-24-one-CoA | 3,7,24THCA-CoA + NAD+ → 3a,7a-dihydroxy-5b-cholest-24-one-CoA + H+ + NADH | peroxisomal matrix | - | - | -
reaction_10355831: Thiolysis of 3alpha,7alpha-dihydroxy-5beta-cholan-24-one-CoA yields chenodeoxycholoyl-CoA (3alpha,7alpha-dihydroxy-5beta-cholan-24-one-CoA) and propionyl CoA | 3a,7a-dihydroxy-5b-cholest-24-one-CoA + CoA-SH → propionyl CoA + chenodeoxycholoyl-CoA | peroxisomal matrix | 2.3.1.176 | - | -
reaction_10367163: propionyl-CoA + carnitine => propionylcarnitine + CoASH | CAR + propionyl CoA → Propionylcarnitine + CoA-SH | peroxisomal matrix | 2.3.1.7 | - | -
reaction_10392200: Formation of DHA-CoA catalysed by 3-ketoacyl-CoA thiolase | 1-3-oxo-THA-CoA + CoA-SH → DHA-CoA + Ac-CoA | peroxisomal matrix | 2.8.3.8 | - | -
reaction_10392190: Conversion of DHA-CoA to docosahexaenoic acid (DHA) | H2O + DHA-CoA → CoA-SH + DHA | peroxisomal matrix | 3.1.2.1 | - | -
reaction_10392195: Formation of DHA-CoA catalysed by sterol carrier protein X (SCPx) | 1-3-oxo-THA-CoA + CoA-SH → DHA-CoA + propionyl CoA | peroxisomal matrix | 2.3.1.176 | - | -
reaction_10366983: pristanate + CoA-SH + ATP => pristanoyl-CoA + AMP + pyrophosphate | pristanate + CoA-SH + ATP → PPi + (2R) Pristanoyl-CoA + AMP | peroxisomal matrix | - | - | -
reaction_10367120: Isomerization of (2R)-pristanoyl-CoA to (2S)-pristanoyl-CoA | (2R) Pristanoyl-CoA → (2S) Pristanoyl-CoA | peroxisomal matrix | - | - | -
reaction_10367118: (2S)-pristanoyl-CoA + O2 => trans-2,3-dehydropristanoyl-CoA + H2O2 (ACOX3) | (2S) Pristanoyl-CoA + O2 → H2O2 + trans-2,3-dehydropristanoyl-CoA | peroxisomal matrix | - | - | -
reaction_10367123: trans-2,3-dehydropristanoyl-CoA + H2O => 3-hydroxypristanoyl-CoA | H2O + trans-2,3-dehydropristanoyl-CoA → 3-hydroxypristanoyl-CoA | peroxisomal matrix | 4.2.1.150, 4.2.1.74 | - | -
reaction_10367125: 3-hydroxypristanoyl-CoA + NAD+ => 3-ketoxypristanoyl-CoA + NADH + H+ | 3-hydroxypristanoyl-CoA + NAD+ → 3-ketopristanoyl-CoA + H+ + NADH | peroxisomal matrix | - | - | -
reaction_10367127: 3-ketopristanoyl-CoA + CoASH => 4,8,12-trimethyltridecanoyl-CoA + propionyl-CoA | 3-ketopristanoyl-CoA + CoA-SH → 4,8,12-trimethyltridecanoyl-CoA + propionyl CoA | peroxisomal matrix | 2.3.1.176 | - | -
reaction_10367109: ACOX2:FAD, ACOXL:FAD oxidise (2S)-pristanoyl-CoA to trans-2,3-dehydropristanoyl-CoA | (2S) Pristanoyl-CoA + O2 → H2O2 + trans-2,3-dehydropristanoyl-CoA | peroxisomal matrix | - | - | -
reaction_10367134: 3-ketohexacosanoyl-CoA + CoASH => tetracosanoyl-CoA + acetyl-CoA | CoA-SH + 3-ketohexacosanoyl-CoA → Ac-CoA + tetracosanoyl-CoA | peroxisomal matrix | 2.3.1.16 | - | -
reaction_10367168: acetyl-CoA + H2O => acetate + CoASH + H+ | H2O + Ac-CoA → CH3COO- + H+ + CoA-SH | peroxisomal matrix | 3.1.2.1 | - | -
reaction_10366980: phytanate + CoA-SH + ATP => phytanoyl-CoA + AMP + pyrophosphate | CoA-SH + Phytanate + ATP → Phytanoyl-CoA + PPi + AMP | peroxisomal matrix | 6.2.1.24 | - | -
reaction_10366992: phytanoyl-CoA + 2-oxoglutarate + O2 => 2-hydroxyphytanoyl-CoA + succinate + CO2 | Phytanoyl-CoA + O2 + 2OG → SUCCA + 3S2HPhy-CoA + CO2 | peroxisomal matrix | 1.14.11.18 | - | -
reaction_10366975: 2-hydroxyphytanoyl-CoA => pristanal + formyl-CoA | 3S2HPhy-CoA → Pristanal + FOR-CoA | peroxisomal matrix | - | - | -
reaction_10366964: ALDH3A2-2 oxidizes pristanal to pristanate | H2O + Pristanal + NAD+ → pristanate + 2 H+ + NADH | peroxisomal matrix | 1.2.1.3 | - | -
reaction_10355629: Thiolysis of 3alpha,7alpha,12alpha-trihydroxy-5beta-cholan-24-one-CoA yields choloyl-CoA (3alpha,7alpha,12alpha-trihydroxy-5beta-cholan-24-one-CoA) and propionyl CoA | 3a,7a,12a-trihydroxy-5b-cholest-24-one-CoA + CoA-SH → choloyl-CoA + propionyl CoA | peroxisomal matrix | 2.3.1.176 | - | -
reaction_10355803: Hydrolysis of choloyl-CoA to cholate and CoASH | choloyl-CoA + H2O → H+ + CoA-SH + CCA | peroxisomal matrix | 3.1.2.27 | - | -
reaction_10447074: SLC27A2-mediated ligation of peroxisomal fatty acid and CoASH | VLCFA + CoA-SH + ATP → PPi + AMP + VLCFA-CoA | peroxisomal matrix | - | - | -
reaction_10367165: acetyl-CoA + carnitine => acetylcarnitine + CoASH | CAR + Ac-CoA → CoA-SH + ACAR | peroxisomal matrix | 2.3.1.7 | - | -
reaction_10356049: Isomerization of 3,7,24THCA-CoA to (24R, 25R) 3alpha,7alpha,24-trihydroxy-5beta-cholestanoyl-CoA | 3,7,24THCA-CoA → 3,7,24THCA-CoA | peroxisomal matrix | - | - | -
reaction_10367156: 4,8-dimethylnonanoyl-CoA + carnitine => 4,8-dimethylnonanoylcarnitine + CoASH | 4,8-dimethylnonanoyl-CoA + CAR → 4,8-dimethylnonanoylcarnitine + CoA-SH | peroxisomal matrix | 2.3.1.137 | - | -
reaction_10370220: PXLP-SGPL1 cleaves sphingoid-1-phosphates | S1P,SPAP → PETA + HXAL,HD2NAL | cytosol | 4.1.2.27 | - | -
reaction_10385026: PETA and CTP are condensed to CDP-ETA by PCY2 | PETA + CTP → CDP-ETA + PPi | cytosol | 2.7.7.14 | - | -
reaction_10384971: PETA is dephosphorylated to ETA by PHOSPHO1 | PETA + H2O → ETA + Pi | cytosol | 3.1.3.75 | - | -
reaction_10385062: ETA is phosphorylated to PETA by CHK/ETNK | ATP + ETA → PETA + ADP | cytosol | 2.7.1.82 | - | -
reaction_10356108: CYP11B1 oxidises 11DCORT | 11DCORT + 2 NADPH + O2 + 2 H+ → 2 NADP+ + H2O + CORT | mitochondrial matrix | 1.14.15.4 | - | -
reaction_10374537: TECR,TECRL dehydrogenate TOD-CoA to ST-CoA | TOD-CoA + H+ + NADPH → ST-CoA + NADP+ | cytosol | 1.3.8.9 | - | -
reaction_10425747: SCD5 desaturates ST-CoA to OLE-CoA | 2 Fe(2+)Cb5 + ST-CoA + 2 H+ + O2 → 2 Fe(3+)Cb5 + OLE-CoA + 2 H2O | cytosol | 1.14.19.1 | - | -
reaction_10414333: SCD desaturates ST-CoA to OLE-CoA | 2 Fe(2+)Cb5 + ST-CoA + 2 H+ + O2 → 2 Fe(3+)Cb5 + OLE-CoA + 2 H2O | cytosol | 1.14.19.1 | - | -
reaction_10425262: GDE1 hydrolyzes GroPIns | GroPIns + H2O → Ins + G3P | cytosol | 3.1.4.44 | - | -
reaction_10434883: PGP:Mg2+ dimer hydrolyses G3P to glycerol | G3P + H2O → Glycerol + Pi | cytosol | 3.1.3.21 | - | -
reaction_10345118: Conversion of Glycerol to Glycerol-3-phosphate | ATP + Glycerol → ADP + G3P | cytosol | 2.7.1.30 | - | -
reaction_10374555: G3P is acylated to 1-acyl LPA by AGPAT6 | acyl-CoA + G3P → 1-acyl LPA + CoA-SH | cytosol | 2.3.1.15 | - | -
reaction_10355814: DHCA is conjugated with Coenzyme A (SLC27A5 BACS) | ATP + DHCA + CoA-SH → AMP + 25(R) DHCA-CoA + PPi | cytosol | 6.2.1.3 | - | -
reaction_10355816: DHCA is conjugated with Coenzyme A (SLC27A2 VLCS) | ATP + CoA-SH + DHCA → AMP + 25(R) DHCA-CoA + PPi | cytosol | 6.2.1.3 | - | -
reaction_10415553: AACS ligates CoA-SH to ACA, forming ACA-CoA | ATP + CoA-SH + ACA → AMP + ACA-CoA + PPi | cytosol | 6.2.1.16 | - | -
reaction_10355243: HMGCS1 condenses Ac-CoA and ACA-CoA to form bHMG-CoA | ACA-CoA + Ac-CoA + H2O → CoA-SH + H+ + bHMG-CoA | cytosol | 2.3.3.10 | - | -
reaction_10355252: HMGCR dimer reduces bHMG-CoA to MVA | 2 H+ + bHMG-CoA + 2 NADPH → CoA-SH + MVA + 2 NADP+ | cytosol | 1.1.1.34 | - | -
reaction_10355268: Mevalonate is phosphorylated to mevalonate-5-phosphate | ATP + MVA → MVA5P + ADP + H+ | cytosol | 2.7.1.36 | - | -
reaction_10355304: Mevalonate-5-phosphate is further phosphorylated | MVA5P + ATP → ADP + MVA5PP | cytosol | 2.7.4.2 | - | -
reaction_10355297: MVD decarboxylates MVA5PP to IPPP | ATP + MVA5PP → ADP + Pi + IPPP | cytosol | 4.1.1.33 | - | -
reaction_10442034: GGPS1 hexamer transfers IPPP to GPP | GPP + IPPP → FAPP + PPi | cytosol | 2.5.1.10 | - | -
reaction_10355288: Two FAPP molecules dimerize to form presqualene diphosphate | 2 FAPP → PSQPP + PPi | cytosol | 2.5.1.21 | - | -
reaction_10355286: Reduction of presqualene diphosphate to form squalene | H+ + NADPH + PSQPP → SQNE + NADP+ + PPi | cytosol | 2.5.1.21 | - | -
reaction_10355236: Squalene is oxidized to its epoxide | H+ + O2 + SQNE + NADPH → NADP+ + H2O + SQOX | cytosol | 1.14.14.17 | - | -
reaction_10433724: Phospholipid phosphatase 6 hydrolyses Presqualene diphosphate to presqualene monophosphate | H2O + PSQPP → H+ + PSMP + Pi | cytosol | - | - | -
reaction_10442037: GGPS1 hexamer transfers IPPP to DMAPP | IPPP + DMAPP → GPP + PPi | cytosol | 2.5.1.1 | - | -
reaction_10355277: Isopentenyl pyrophosphate rearranges to dimethylallyl pyrophosphate | IPPP → DMAPP | cytosol | 5.3.3.2 | - | -
reaction_10442307: SLC27A2 ligates CoA to bempedoic acid to form ETC-1002-CoA | ATP + CoA-SH + bempedoic acid → AMP + PPi + ETC-1002-CoA | cytosol | 6.2.1.3 | - | -
reaction_10442311: ACLY tetramer binds ETC-1002-CoA | ACLY tetramer + ETC-1002-CoA → ACLY tetramer:ETC-1002-CoA | cytosol | - | - | -
reaction_10374544: ACSL3,4 ligate CoA to AA to form AA-CoA | AA + ATP + CoA-SH → AMP + H2O + PPi + AA-CoA | cytosol | 6.2.1.3 | - | -
reaction_10374503: ELOVL1,2,3,5 elongate AA-CoA and Mal-CoA to 3ODCT-CoA | H+ + Mal-CoA + AA-CoA → CoA-SH + CO2 + 3ODCT-CoA | cytosol | 2.3.1.199 | - | -
reaction_10349959: Cytosolic cholate and chenodeoxycholate are conjugated with Coenzyme A (SLC27A5 BACS) | ATP + CoA-SH + CCA,CDCA → AMP + choloyl-CoA; chenodeoxycholoyl-CoA + H2O + PPi | cytosol | 6.2.1.3 | - | -
reaction_10355586: THCA is conjugated with Coenzyme A (SLC27A5 BACS) | ATP + CoA-SH + THCA → 25(R) THCA-CoA + AMP + PPi | cytosol | 6.2.1.3 | - | -
reaction_10344939: ACLY tetramer transforms CIT to Ac-CoA | ATP + CoA-SH + CIT → ADP + OA + Pi + Ac-CoA | cytosol | 2.3.3.8 | - | -
reaction_10425897: ACAT2 condenses 2 Ac-CoA to form ACA-CoA | 2 Ac-CoA → CoA-SH + ACA-CoA + H2O | cytosol | 2.3.1.9 | - | -
reaction_10356045: 3,7,24THCA is conjugated with Coenzyme A (SLC27A5 BACS) | ATP + CoA-SH + 3,7,24THCA → AMP + H2O + PPi + 3,7,24THCA-CoA | cytosol | 6.2.1.3 | - | -
reaction_10356053: 3,7,24THCA is conjugated with Coenzyme A (SLC27A2 VLCS) | ATP + CoA-SH + 3,7,24THCA → AMP + H2O + PPi + 3,7,24THCA-CoA | cytosol | 6.2.1.3 | - | -
reaction_10358084: ACSL1,3,5,6 ligate CoA to PALM to form PALM-CoA | ATP + CoA-SH + PALM → PALM-CoA + AMP + PPi + H2O | cytosol | 6.2.1.3 | - | -
reaction_10367178: FAR1 reduces PalmCoA to HXOL | 2 H+ + PALM-CoA + 2 NADPH → CoA-SH + HXOL + 2 NADP+ | cytosol | - | - | -
reaction_10355812: THCA is conjugated with Coenzyme A (SLC27A2 VLCS) | ATP + CoA-SH + THCA → 25(R) THCA-CoA + AMP + PPi | cytosol | 6.2.1.3 | - | -
reaction_10426070: AWAT2 transfers PALM from PALM-CoA to HXOL, forming palmityl palmitate ester | PALM-CoA + HXOL → CoA-SH + PALM-PALM | cytosol | 2.3.1.75 | - | -
reaction_10367188: FAR2 reduces PalmCoA to HXOL | 2 H+ + PALM-CoA + 2 NADPH → CoA-SH + HXOL + 2 NADP+ | cytosol | - | - | -
reaction_10374516: ELOVL3,6,7 elongate PALM-CoA and Mal-CoA to 3OOD-CoA | H+ + PALM-CoA + Mal-CoA → 3OOD-CoA + CoA-SH + CO2 | cytosol | 2.3.1.199 | - | -
reaction_10374524: HSD17B3,12 hydrogenates 3OOD-CoA to 3HODC-CoA | 3OOD-CoA + H+ + NADPH → 3HODC-CoA + NADP+ | cytosol | 1.1.1.330 | - | -
reaction_10426072: AWAT2 transfers PALM from PALM-CoA to atROL, forming atR-PALM | PALM-CoA + atROL → atR-PALM + CoA-SH | cytosol | 2.3.1.76 | - | -
reaction_10425998: PNPLA4 hydrolyzes retinyl palmitate | atR-PALM + H2O → H+ + atROL + PALM(-) | cytosol | 3.1.1.21 | - | -
reaction_10344976: Btn-ACACA:2Mn2+ polymer carboxylates Ac-CoA to form Mal-CoA | ATP + HCO3- + Ac-CoA → ADP + H+ + Mal-CoA + Pi | cytosol | 6.4.1.2 | - | -
reaction_10345013: Conversion of malonyl-CoA and acetyl-CoA to palmitate | 14 H+ + 14 NADPH + 7 Mal-CoA + Ac-CoA → 8 CoA-SH + PALM + 14 NADP+ + 6 H2O + 7 CO2 | cytosol | 2.3.1.85 | - | -
reaction_10374519: ELOVL7 elongates ICS-CoA and Mal-CoA to 3ODC-CoA | ICS-CoA + H+ + Mal-CoA → CoA-SH + 3ODC-CoA + CO2 | cytosol | 2.3.1.199 | - | -
reaction_10430729: Btn-ACACB:2Mn2+ polymer carboxylates Ac-CoA to form Mal-CoA | ATP + HCO3- + Ac-CoA → ADP + H+ + Mal-CoA + Pi | cytosol | 6.4.1.2 | - | -
reaction_10361685: Cho is acetylated to AcCho by CHAT | Ac-CoA + Cho → CoA-SH + AcCho | cytosol | 2.3.1.6 | - | -
reaction_10357999: Formation of Malonyl-CoA from Acetyl-CoA (liver) | ATP + HCO3- + Ac-CoA → ADP + H+ + Mal-CoA + Pi | cytosol | 6.4.1.2 | - | -
reaction_10417619: HMGCLL1:Mg2+ cleaves bHMG-CoA to Ac-CoA and ACA | bHMG-CoA → ACA + Ac-CoA | cytosol | 4.1.3.4 | - | -
reaction_10345097: glycerol 3-phosphate + acyl-CoA => 1-acylglycerol 3-phosphate + CoASH [mitochondrial membrane-associated] | FACoA + G3P → CoA-SH + 1-acyl LPA | cytosol | 2.3.1.15 | - | -
reaction_10415586: ACAD10 dehydrogenates S-2MPDA-CoA | FAD + S-2MPDA-CoA → FADH2 + S-2MDPDA-CoA | mitochondrial matrix | 1.3.99.3 | - | -
reaction_10437786: ALOX15 oxidises DPAn-3 to 17(S)-Hp-DPAn-3 | DPAn-3 + O2 → 17(S)-Hp-DPAn-3 | cytosol | 1.13.11.33 | - | -
reaction_10437782: ALOX5 oxidises 17(S)-Hp-DPAn-3 to 7,17-diHp-DPAn-3 | 17(S)-Hp-DPAn-3 + O2 → 7,17-diHp-DPAn-3 | cytosol | - | - | -
reaction_10437780: ALOX5 dehydrogenates 7,17-diHp-DPAn-3 to 7,8-epoxy,17-HDPAn-3 | 7,17-diHp-DPAn-3 + NADP+ → NADPH + 7,8-epoxy,17-HDPAn-3 | cytosol | - | - | -
reaction_10437784: ALOX5 dehydrogenates 17(S)-Hp-DPAn-3 to 16(S),17(S)-epoxy-DPAn-3 | 17(S)-Hp-DPAn-3 + NADP+ → 16(S),17(S)-epoxy-DPAn-3 + NADPH | cytosol | - | - | -
reaction_10430064: Casein kinase II phosphorylates STARD10 | ATP + STARD10 → ADP + phospho-STARD10 | cytosol | 2.7.11.1, 2.7.11.28, 2.7.11.29, 2.7.11.3, 2.7.11.9 | - | -
reaction_10383440: Corticosteroids bind to CBG in blood | Corticosteroids + SERPINA6 → CBG:Corticosteroids | extracellular region | - | - | -
reaction_10415802: AWAT1 transfers acyl group from acyl-CoA to ARACOH, forming wax esters | ARACOH + Acyl-CoA → CoA-SH + arachidyl ester | endoplasmic reticulum lumen | 2.3.1.75 | - | -
reaction_10445034: PSAP(195-273) forms a dimer | 2 PSAP → PSAP(195-273) dimer | lysosomal lumen | - | - | -
reaction_10424659: PECR reduces 2E-phytenoyl-CoA to phytanoyl-CoA | NADPH + H+ + 2E-phytenoyl-CoA → Phytanoyl-CoA + NADP+ | peroxisomal matrix | 1.3.1.38 | - | -
reaction_10356276: 4,4-dimethylcholesta-8(9),14,24-trien-3beta-ol is reduced to 4,4-dimethylcholesta-8(9),24-dien-3beta-ol [LBR] | H+ + 4,4DMCHtOL + NADPH → NADP+ + 14DMLANOL | nuclear envelope | 1.3.1.70 | - | -
reaction_10387074: S1P hydrolyzes SREBP1A,1C,2 | SREBP1A,1C,2:SCAP → SCAP tetramer + 4 SREBF1A,1C,2 cleaved by S1P | Golgi membrane | 3.4.21.1, 3.4.21.10, 3.4.21.102, 3.4.21.20, 3.4.21.21, 3.4.21.22, 3.4.21.26, 3.4.21.27, 3.4.21.34, 3.4.21.35, 3.4.21.36, 3.4.21.38, 3.4.21.39, 3.4.21.4, 3.4.21.41, 3.4.21.42, 3.4.21.43, 3.4.21.45, 3.4.21.46, 3.4.21.47, 3.4.21.48, 3.4.21.5, 3.4.21.53, 3.4.21.54, 3.4.21.59, 3.4.21.6, 3.4.21.61, 3.4.21.62, 3.4.21.68, 3.4.21.69, 3.4.21.7, 3.4.21.71, 3.4.21.73, 3.4.21.75, 3.4.21.78, 3.4.21.79, 3.4.21.83, 3.4.21.88, 3.4.21.9, 3.4.21.92, 3.4.21.93, 3.4.21.94 | - | -
reaction_10378966: malonyl-CoA is decarboxylated to acetyl-CoA in peroxisome | H+ + Malonyl-CoA → Ac-CoA + CO2 | peroxisomal matrix | 4.1.1.9 | - | -
reaction_10417554: HAO2 tetramer oxidises 2OH-PALM | 2OH-PALM + O2 → 2oxo-PALM + H2O2 | peroxisomal matrix | 1.1.3.15 | - | -
reaction_10437848: ALOX5 oxidises EPA to 5-HEPE | EPA + O2 → 5-HEPE | cytosol | - | - | -
reaction_10356059: 5beta-cholestan-7alpha,24(S)-diol-3-one is reduced to 5beta-cholestan-3alpha,7alpha,24(S)-triol | H+ + NADPH + 5beta-cholestan-7alpha,24(S)-diol-3-one → 5beta-cholestan-3alpha,7alpha,24(S)-triol + NADP+ | cytosol | 1.1.1.2 | - | -
reaction_10423822: MTMR6 binds MTMR9 | MTMR6 + MTMR9 → MTMR6:MTMR9 | cytosol | - | - | -
reaction_10429001: MID1IP1 binds THRSP | MID1IP1 + THRSP → MID1IP1:THRSP | cytosol | - | - | -
reaction_10429544: PTPN13:PLEKHA1,2 bind PI(3,4)P2 | PI(3,4)P2 + PTPN13:PLEKHA1,2 → PTPN13:PLEKHA1,2:PIP2 | plasma membrane | - | - | -
reaction_10430036: PCTP binds PC | PC + PCTP → PCTP:PC | cytosol | - | - | -
reaction_10445044: Beta-galactosidases hydrolyze GM2A:GA1 to GM2A:GA2 | GM2A:GA1 + H2O → GM2A:GA2 + Gal | lysosomal lumen | 3.2.1.23 | - | -
reaction_10445052: bHEXA,bHEXB hydrolyze GM2A:GA2 to GM2A:LacCer | H2O + GM2A:GA2 → GalNAc + GM2A:LacCer | lysosomal lumen | 3.2.1.52 | - | -
reaction_10402600: PIAS4 SUMOylates VDR with SUMO2 | 2 SUMO2:UBE2I + VDR → VDR + 2 UBE2I | nucleoplasm | - | - | -
reaction_10429932: PLEKHA4,(5,6) bind PI3P | PLEKHA4,(5,6) + PI3P → PLEKHA4,(5,6):PI3P | plasma membrane | - | - | -
reaction_10413966: ACOT2,9,THEM4,5 hydrolyse MCFA-CoA, LCFA-CoA | H2O + MCFA-CoA, LCFA-CoA → CoA-SH + MCFA, LCFA + H+ | mitochondrial matrix | 3.1.2.20 | - | -
reaction_10392163: SREBP1A,1C,2:Importin beta-1 dissociates | RAN:GTP + SREBP1A,1C,2:Importin beta-1 → SREBP1A,1C,2 dimer + Importin-beta:Ran GTP complex | nucleoplasm | - | - | -
reaction_10393451: PGH2 is reduced to PGF2a by AKR1C3 | PGH2 + H+ + NADPH → PGF2a + NADP+ | cytosol | - | - | -
reaction_10391916: Desaturation of alpha-linoleoyl-CoA to Stearidonoyl-CoA | 2 NADH + O2 + ALA-CoA → SDA-CoA + 2 NAD+ + 2 H2O | endoplasmic reticulum lumen | 1.14.19.3 | - | -
reaction_10391926: Elongation of stearidonoyl-CoA to eicosatetraenoyl-CoA | SDA-CoA + 2 NADPH + Malonyl-CoA → CoA-SH + 2 NADP+ + CO2 + ETA-CoA + H2O | endoplasmic reticulum lumen | 2.3.1.199 | - | -
reaction_10391933: Desaturation of eicosatetraenoyl-CoA to eicosapentaenoyl-CoA | 2 NADH + O2 + ETA-CoA → 2 NAD+ + EPA-CoA + 2 H2O | endoplasmic reticulum lumen | - | - | -
reaction_10391952: Elongation of eicosapentaenoyl-CoA to docosapentaenoyl-CoA | 2 NADPH + EPA-CoA + Malonyl-CoA → 2 NADP+ + CoA-SH + DPA-CoA + CO2 + H2O | endoplasmic reticulum lumen | 2.3.1.199 | - | -
reaction_10391936: Elongation of docosapentaenoyl-CoA to tetracosapentaenoyl-CoA | DPA-CoA + 2 NADPH + Malonyl-CoA → 2 NADP+ + CoA-SH + TPA-CoA + CO2 + H2O | endoplasmic reticulum lumen | 2.3.1.199 | - | -
reaction_10431038: ALPI dimer hydrolyses phosphate monoesters | phosphate monoester + H2O → Alcohol + Pi | extracellular region | 3.1.3.1 | - | -
reaction_10345156: 1,2-diacyl-glycerol 3-phosphate + H2O => 1,2-diacyl-glycerol + orthophosphate | H2O + 1,2-daG3P → Pi + DAG | cytosol | 3.1.3.4 | - | -
reaction_10345165: 1,2-diacyl-glycerol + acyl-CoA => triacylglycerol + CoASH [DGAT1] | FACoA + DAG → CoA-SH + TAG | cytosol | 2.3.1.20 | - | -
reaction_10425995: PNPLA4 hydrolyzes TAG | H2O + TAG → LCFA(-) + H+ + DAG | cytosol | 3.1.1.3 | - | -
reaction_10405578: FABPs bind LCFAs | FABPs + LCFA(-) → FABPs:LCFA | cytosol | - | - | -
reaction_10437760: HPGD dimer oxidises RvD1 to 17(S)-oxo-RvD1 and 8-oxo-17(S)-RvD1 | RvD1 + NAD+ → 17(S)-oxo-RvD1, 8-oxo-17(S)-RvD1 + NADH + H+ | cytosol | 1.1.1.141 | - | -
reaction_10447168: ALOX12 oxidises LTA4 to LXB4 | O2 + 2 H2O + 2 LTA4 → 2 LXB4 | cytosol | - | - | -
reaction_10384905: DHAP is converted to 1-acyl GO3P by GNPAT | DHAP + acyl-CoA → CoA-SH + GO3P | cytosol | 2.3.1.42 | - | -
reaction_10345039: DHRS7B reduces GO3P to HXDG3P | H+ + GO3P + NADPH → HXDG3P + NADP+ | cytosol | 1.1.1.101 | - | -
reaction_10370299: ALOX5 is phosphorylated by MAPKAP2 | ATP + ALOX5:Ca2+:Fe2+ → ADP + H+ + p-S272-ALOX5:Ca2+:Fe2+ | cytosol | 2.7.11.1, 2.7.11.28, 2.7.11.29, 2.7.11.3, 2.7.11.9 | - | -
reaction_10421658: MOGAT1,2,3 transfer acyl group from acyl-CoA to 2-acylglycerol to form DAG | acyl-CoA + 2AG → CoA-SH + DAG | cytosol | 2.3.1.22 | - | -
reaction_10437797: PTGS2 dimer oxidises DPAn-3 to 13(R)-HDPAn-3 | hydrogen donor + DPAn-3 + O2 → hydrogen acceptor + H2O + 13(R)-HDPAn-3 | cytosol | - | - | -
reaction_10345032: palmitoyl-CoA + DHAP => 1-palmitoylglycerone phosphate + CoASH | PalmCoA + DHAP → CoA-SH + 1-Palmitoyl dihydroxyacetone phosphate | peroxisomal matrix | 2.3.1.42 | - | -
reaction_10367181: 1-palmitoylglycerone phosphate + hexadecanol => O-hexadecylglycerone phosphate + palmitate | HXOL + 1-Palmitoyl dihydroxyacetone phosphate → GO3P + PALM | peroxisomal matrix | 2.5.1.26 | - | -
reaction_10384955: PI is exchanged with PC by PITPNB | PI:PITPNB + PC → PI + PC:PITPNB | Golgi membrane | - | - | -
reaction_10425934: ACBD6 binds LCFA-CoA | LCFA-CoA + ACBD6 → ACBD6:LCFA-CoA | cytosol | - | - | -
reaction_10430031: p-Y389,400-RUFY1 binds PI3P | PI3P + phospho-p-Y389,400-RUFY1 → p-Y389,400-RUFY1:PI3P | early endosome membrane | - | - | -
reaction_10393525: Arachidonate is hydroxylated to 19-HETE by CYP(2) | O2 + NADPH + AA + H+ → NADP+ + H2O + 19-HETE | endoplasmic reticulum lumen | - | - | -
reaction_10362048: GGT1, 5 dimers hydrolyse LTC4 to LTD4 | H2O + LTC4 → LTD4 + L-Glu | extracellular region | 3.4.19.13 | - | -
reaction_10362027: LTD4 is converted to LTE4 by DPEP1/2 | LTD4 + H2O → Gly + LTE4 | extracellular region | 3.4.13.18, 3.4.13.19, 3.4.13.21 | - | -
reaction_10356063: CYP27A1 27-hydroxylates 5β-CHOL3α,7α,24(s)-triol | NADPH + 5β-CHOL3α,7α,24(s)-triol + O2 + H+ → NADP+ + H2O + 5bCHOL3a,7a,24(s),27-tetrol | mitochondrial matrix | - | - | -
reaction_10356047: 5beta-cholestan-3alpha,7alpha,24(S),27-tetrol is oxidized to 3alpha,7alpha,24(S)-trihydroxy-5beta-cholestan-27-al | NADPH + H+ + O2 + 5bCHOL3a,7a,24(s),27-tetrol → NADP+ + H2O + 3alpha,7alpha,24(S)-trihydroxy-5beta-cholestan-27-al | mitochondrial matrix | - | - | -
reaction_10356051: 3alpha,7alpha,24(S)-trihydroxy-5beta-cholestan-27-al is oxidized to 3alpha,7alpha,24(S)-trihydroxy-5beta-cholestanoate (3,7,24THCA) | NADPH + 3alpha,7alpha,24(S)-trihydroxy-5beta-cholestan-27-al + O2 + H+ → NADP+ + 3,7,24THCA + H2O | mitochondrial matrix | - | - | -
reaction_10413931: Cytosolic ACOTs hydrolyse MCFA-CoA, LCFA-CoA | H2O + MCFA-CoA, LCFA-CoA → CoA-SH + MCFA, LCFA + H+ | cytosol | 3.1.2.20 | - | -
reaction_10425911: DBI, ACBD7 bind MCFA-CoA and LCFA-CoA | DBI, (ACBD7) + MCFA-CoA, LCFA-CoA → DBI,ACBD7:MCFA-CoA,LCFA-CoA | endoplasmic reticulum lumen | - | - | -
reaction_10424768: NUDT19 hydrolyses acyl-CoA to 3',5'-ADP and acyl-PPANT | H2O + acyl-CoA → acyl-PPANT + PAP + 2 H+ | peroxisomal matrix | 3.6.1.77 | - | -
reaction_10393520: Arachidonate is hydroxylated to 16-HETE by CYP(1) | O2 + NADPH + AA + H+ → NADP+ + 16-HETE + H2O | endoplasmic reticulum lumen | - | - | -
reaction_10417457: DECR2 reduces a (2E,4E)-dienoyl-CoA to a 4,5-saturated-(3E)-enoyl-CoA | NADPH + (2E,4E)-dienoyl-CoA + H+ → 4,5-saturated-(3E)-enoyl-CoA(4-) + NADP+ | peroxisomal matrix | 1.3.1.38 | - | -
reaction_10370484: SGMS2 transfers phosphocholine onto ceramide | CERA + PC → DAG + SPHM | plasma membrane | 2.7.8.27 | - | -